Phosphate and sulfur in an organism or community that the file does not name
Subsystem of SRR9220014.asm1 (Gibbons-Lab/2021_microbiome_course_data), a genome-scale metabolic model of an organism or community that the file does not name. It holds 8 reactions and 3 genes.
The model file names no subsystems; reactions are grouped by the subsystem or pathway that their identifiers have in BiGG, VMH, KEGG or MetaCyc, so a group may be only a fragment of its pathway.

- Ethanesulfonate + Flavin mononucleotide reduced C17H21N4O9P + O2 => Acetaldehyde + FMN C17H19N4O9P + H2O + H+ + Sulfite in the cytosol. FMN dependent monooxygenase  ethanesulfonate, encoded by k141_567_74.
- 3 H2O + Hydrogen sulfide + 3 NADP+ <=> 5 H+ + 3 NADPH + Sulfite in the cytosol. Sulfite reductase  NADPH2 (EC 1.8.1.2), encoded by k141_1971_108 or k141_1971_109.
- Butanesulfonate + Flavin mononucleotide reduced C17H21N4O9P + O2 => Butanal + FMN C17H19N4O9P + H2O + H+ + Sulfite in the cytosol. FMN dependent monooxygenase  butanesulfonate, encoded by k141_567_74.
- Flavin mononucleotide reduced C17H21N4O9P + Hexanesulfonate + O2 => FMN C17H19N4O9P + H2O + H+ + Hexanal + Sulfite in the cytosol. FMN dependent monooxygenase  hexanesulfonate, encoded by k141_567_74.
- Flavin mononucleotide reduced C17H21N4O9P + O2 + Taurine => Aminoacetaldehyde C2H5NO + FMN C17H19N4O9P + H2O + H+ + Sulfite in the cytosol. FMN dependent monooxygenase  taurine, encoded by k141_567_74.
- Flavin mononucleotide reduced C17H21N4O9P + O2 + Sulfoacetate => FMN C17H19N4O9P + Glyoxylate + H2O + H+ + Sulfite in the cytosol. FMN dependent monooxygenase  sulfoacetate, encoded by k141_567_74.
- Flavin mononucleotide reduced C17H21N4O9P + Isethionate + O2 => FMN C17H19N4O9P + Glycolaldehyde + H2O + H+ + Sulfite in the cytosol. FMN dependent monooxygenase  isethionate, encoded by k141_567_74.
- Flavin mononucleotide reduced C17H21N4O9P + Methanesulfonate + O2 => Formaldehyde + FMN C17H19N4O9P + H2O + H+ + Sulfite in the cytosol. FmnRD dependent monooxygenase  methanesulfonate, encoded by k141_567_74.

Genes: k141_567_74, k141_1971_108, k141_1971_109